One subsystem of AGORA 1.03 Staphylococcus hominis subsp. hominis C80, a genome-scale metabolic model of Staphylococcus hominis subsp. hominis C80: 161 reactions and 24 genes (part 2 of 2).

82. isopentadecanoyl-1-acylglycerol-3-phosphate O-acyltransferase
   1-isopentadecanoyl-sn-glycerol 3-phosphate (13-methyl-tetradecanoyl, iso-C15) + fa3coa,Iso-C15:0 CoA Isopentadecanoyl-CoA → Coenzyme A + proton + 1,2-diisopentadecanoyl-sn-glycerol 3-phosphate (13-methyl-tetradecanoyl, iso-C15)  (cytosol)
   Genes: g.1455.peg.4

83. isopentadecanoyl-phosphatidate cytidylyltransferase
   CTP + proton + 1,2-diisopentadecanoyl-sn-glycerol 3-phosphate (13-methyl-tetradecanoyl, iso-C15) → CDP-1,2-diisopentadecanoylglycerol (13-methyl-tetradecanoyl, iso-C15) + Diphosphate  (cytosol)
   Genes: g.1455.peg.598

84. isopentadecanoyl-CDPdiacylglycerolsn-glycerol-3-phosphate 3-phosphatidyltransferase
   CDP-1,2-diisopentadecanoylglycerol (13-methyl-tetradecanoyl, iso-C15) + Glycerol 3-phosphate → CMP + proton + Phosphatidylglycerophosphate (13-methyltetradecanoyl, iso-C15)  (cytosol)
   Genes: g.1455.peg.432

85. isohexadecanoyl-glycerol-3-phosphate O-acyltransferase
   Glycerol 3-phosphate + proton + fa6coa,Iso-C16:0 CoA Isohexadecanoyl-CoA → 1-isohexadecanoyl-sn-glycerol 3-phosphate (14-methyl-pentadecanoyl, iso-C16) + Coenzyme A  (cytosol)
   Genes: g.1455.peg.53 and (g.1455.peg.940 or g.1455.peg.255)

86. isohexadecanoyl-1-acylglycerol-3-phosphate O-acyltransferase
   1-isohexadecanoyl-sn-glycerol 3-phosphate (14-methyl-pentadecanoyl, iso-C16) + fa6coa,Iso-C16:0 CoA Isohexadecanoyl-CoA → Coenzyme A + proton + 1,2-diisohexadecanoyl-sn-glycerol 3-phosphate (14-methyl-pentadecanoyl, iso-C16)  (cytosol)
   Genes: g.1455.peg.4

87. isohexadecanoyl-phosphatidate cytidylyltransferase
   CTP + proton + 1,2-diisohexadecanoyl-sn-glycerol 3-phosphate (14-methyl-pentadecanoyl, iso-C16) → CDP-1,2-diisohexadecanoylglycerol (14-methyl-pentadecanoyl, iso-C16) + Diphosphate  (cytosol)
   Genes: g.1455.peg.598

88. isohexadecanoyl-CDPdiacylglycerolsn-glycerol-3-phosphate 3-phosphatidyltransferase
   CDP-1,2-diisohexadecanoylglycerol (14-methyl-pentadecanoyl, iso-C16) + Glycerol 3-phosphate → CMP + proton + Phosphatidylglycerophosphate (14-methylpentadecanoyl, iso-C16)  (cytosol)
   Genes: g.1455.peg.432

89. isoheptadecanoyl-glycerol-3-phosphate O-acyltransferase
   Glycerol 3-phosphate + fa11coa, Iso-C17:0 CoA Isoheptadecanoyl-CoA → 1-isoheptadecanoyl-sn-glycerol 3-phosphate (15-methyl-hexadecanoyl, iso-C17) + Coenzyme A  (cytosol)
   Genes: g.1455.peg.53 and (g.1455.peg.940 or g.1455.peg.255)

90. isoheptadecanoyl-1-acylglycerol-3-phosphate O-acyltransferase
   1-isoheptadecanoyl-sn-glycerol 3-phosphate (15-methyl-hexadecanoyl, iso-C17) + fa11coa, Iso-C17:0 CoA Isoheptadecanoyl-CoA → Coenzyme A + 1,2-diisoheptadecanoyl-sn-glycerol 3-phosphate (15-methyl-hexadecanoyl, iso-C17)  (cytosol)
   Genes: g.1455.peg.4

91. isoheptadecanoyl-phosphatidate cytidylyltransferase
   CTP + proton + 1,2-diisoheptadecanoyl-sn-glycerol 3-phosphate (15-methyl-hexadecanoyl, iso-C17) → CDP-1,2-diisoheptadecanoylglycerol (15-methyl-hexadecanoyl, iso-C17) + Diphosphate  (cytosol)
   Genes: g.1455.peg.598

92. isoheptadecanoyl-CDPdiacylglycerolsn-glycerol-3-phosphate 3-phosphatidyltransferase
   CDP-1,2-diisoheptadecanoylglycerol (15-methyl-hexadecanoyl, iso-C17) + Glycerol 3-phosphate → CMP + proton + Phosphatidylglycerophosphate (15-methyl-hexadecanoyl, iso-C17)  (cytosol)
   Genes: g.1455.peg.432

93. isoheptadecanoyl-Phosphatidylglycerophosphate phosphohydrolase
   Water + Phosphatidylglycerophosphate (15-methyl-hexadecanoyl, iso-C17) → Phosphatidylglycerol (15-methyl-hexadecanoyl, iso-C17) + hydrogenphosphate  (cytosol)
   Genes: unknown gene

94. isoheptadecanoyl-CDPdiacylglycerol-serine O-phosphatidyltransferase
   CDP-1,2-diisoheptadecanoylglycerol (15-methyl-hexadecanoyl, iso-C17) + L-serine → CMP + proton + Phosphatidylserine (15-methyl-hexadecanoyl, iso-C17)  (cytosol)
   Genes: unknown gene

95. isoheptadecanoyl-phosphatidylserine decarboxylase
   proton + Phosphatidylserine (15-methyl-hexadecanoyl, iso-C17) → carbon dioxide + Phosphatidylethanolamine (15-methyl-hexadecanoyl, iso-C17)  (cytosol)
   Genes: unknown gene

96. isoheptadecanoyl-phosphatidic acid phosphatase
   Water + 1,2-diisoheptadecanoyl-sn-glycerol 3-phosphate (15-methyl-hexadecanoyl, iso-C17) → 1,2-Diisoheptadecanoyl-sn-glycerol + hydrogenphosphate  (cytosol)

97. isoheptadecanoyl-Diacylglycerol kinase
   1,2-Diisoheptadecanoyl-sn-glycerol + ATP → ADP + proton + 1,2-diisoheptadecanoyl-sn-glycerol 3-phosphate (15-methyl-hexadecanoyl, iso-C17)  (cytosol)
   Genes: g.1455.peg.63

98. glycerol-3-phosphate cytidylyltransferase, EC 2.7.7.39
   CTP + Glycerol 3-phosphate + proton → CDPglycerol + Diphosphate  (cytosol)
   Genes: g.1455.peg.2084

99. Glycerol-3-Phosphate Dehydrogenase (NAD), EC 1.1.1.8, 1.1.1.94
   Glycerol 3-phosphate + Nicotinamide adenine dinucleotide ⇌ Dihydroxyacetone phosphate + proton + Nicotinamide adenine dinucleotide - reduced  (cytosol)
   Genes: g.1455.peg.841 or g.1455.peg.841

100. Alkaline Phosphatase, EC 3.1.3, 3.1.3.1, 3.1.3.2
   Dihydroxyacetone phosphate + Water → glycerone + hydrogenphosphate  (cytosol)
   Genes: g.1455.peg.1092

101. glycerol-3-phosphate dehydrogenase (NADP), EC 1.1.1.94
   Glycerol 3-phosphate + Nicotinamide adenine dinucleotide phosphate ⇌ Dihydroxyacetone phosphate + proton + Nicotinamide adenine dinucleotide phosphate - reduced  (cytosol)
   Genes: g.1455.peg.841 or g.1455.peg.841

102. glycerol-3-phosphate dehydrogenase (ubiquinone-8)
   Glycerol 3-phosphate + Ubiquinone-8 → Dihydroxyacetone phosphate + Ubiquinol-8  (cytosol)
   Genes: g.1455.peg.10

103. glycerol-3-phosphate dehydrogenase (menaquinone-8)
   Glycerol 3-phosphate + Menaquinone 8 → Dihydroxyacetone phosphate + Menaquinol 8  (cytosol)
   Genes: g.1455.peg.10

104. glycerol-3-phosphate dehydrogenase (demethylmenaquinone-8), EC 1.1.99.5
   2-Demethylmenaquinone 8 + Glycerol 3-phosphate → 2-Demethylmenaquinol 8 + Dihydroxyacetone phosphate  (cytosol)
   Genes: g.1455.peg.10

105. glycerol 3 phosphate dehydrogenase FAD irreversible
   Flavin adenine dinucleotide oxidized + Glycerol 3-phosphate → Dihydroxyacetone phosphate + Flavin adenine dinucleotide reduced  (cytosol)
   Genes: g.1455.peg.10

106. Phosphatidylserine syntase (n-C18:0), EC 2.7.8.8
   CDP-1,2-dioctadecanoylglycerol + L-serine → CMP + proton + phosphatidylserine (dioctadecanoyl, n-C18:0)  (cytosol)
   Genes: unknown gene

107. Phosphatidylserine decarboxylase (n-C18:0), EC 4.1.1.65
   proton + phosphatidylserine (dioctadecanoyl, n-C18:0) → carbon dioxide + phosphatidylethanolamine (dioctadecanoyl, n-C18:0)  (cytosol)
   Genes: unknown gene

108. anteisopentadecanoyl-UDP-glucosyltransferase (monoglucosyl)
   1,2-Dianteisopentadecanoyl-sn-glycerol + UDPglucose ⇌ proton + Monoglucosyl-1,2 dianteisopentadecanoylglycerol + UDP  (cytosol)
   Genes: g.1455.peg.762

109. anteisopentadecanoyl-UDP-glucosyltransferase (diglucosyl)
   Monoglucosyl-1,2 dianteisopentadecanoylglycerol + UDPglucose ⇌ Diglucosyl-1,2 dianteisopentadecanoylglycerol + proton + UDP  (cytosol)
   Genes: g.1455.peg.762

110. apolipoprotein N acyl transferase
   Acetyl-CoA + Water + 2,3,4,5-Tetrahydrodipicolinate ⇌ N Acetyl L 2 amino 6 oxopimelate + Coenzyme A  (cytosol)
   Genes: g.1455.peg.102

111. diacylglycerol kinase (n-C12:0)
   1,2-Diacyl-sn-glycerol (didodecanoyl, n-C12:0) + ATP → ADP + proton + 1,2-didodecanoyl-sn-glycerol 3-phosphate  (cytosol)
   Genes: g.1455.peg.63

112. diacylglycerol kinase (n-C14:0)
   1,2-Diacyl-sn-glycerol (ditetradecanoyl, n-C14:0) + ATP → ADP + proton + 1,2-ditetradecanoyl-sn-glycerol 3-phosphate  (cytosol)
   Genes: g.1455.peg.63

113. diacylglycerol kinase (n-C14:1)
   1,2-Diacyl-sn-glycerol (ditetradec-7-enoyl, n-C14:1) + ATP → ADP + proton + 1,2-ditetradec-7-enoyl-sn-glycerol 3-phosphate  (cytosol)
   Genes: g.1455.peg.63

114. diacylglycerol kinase (n-C16:0), EC 2.7.1.107
   1,2-Diacyl-sn-glycerol (dihexadecanoyl, n-C16:0) + ATP → ADP + proton + 1,2-dihexadecanoyl-sn-glycerol 3-phosphate  (cytosol)
   Genes: g.1455.peg.63

115. diacylglycerol kinase (n-C16:1)
   1,2-Diacyl-sn-glycerol (dihexadec-9-enoyl, n-C16:1) + ATP → ADP + proton + 1,2-dihexadec-9-enoyl-sn-glycerol 3-phosphate  (cytosol)
   Genes: g.1455.peg.63

116. diacylglycerol kinase (n-C18:0)
   1,2-Diacyl-sn-glycerol (dioctadecanoyl, n-C18:0) + ATP → ADP + proton + 1,2-dioctadecanoyl-sn-glycerol 3-phosphate  (cytosol)
   Genes: g.1455.peg.63

117. diacylglycerol kinase (n-C18:1)
   1,2-Diacyl-sn-glycerol (dioctadec-11-enoyl, n-C18:1) + ATP → ADP + proton + 1,2-dioctadec-11-enoyl-sn-glycerol 3-phosphate  (cytosol)
   Genes: g.1455.peg.63

118. Glycerophosphodiester Phosphodiesterase (Glycerophosphocholine), EC 3.1.4.2, 3.1.4.46
   sn-Glycero-3-phosphocholine + Water → Choline + Glycerol 3-phosphate + proton  (cytosol)
   Genes: (g.1455.peg.743 or g.1455.peg.144) or g.1455.peg.171

119. Choline Kinase, EC 2.7.1.32
   ATP + Choline → ADP + choline phosphate(1-) + proton  (cytosol)
   Genes: g.1455.peg.233

120. anteisopentadecanoyl-Diacylglycerol kinase
   1,2-Dianteisopentadecanoyl-sn-glycerol + ATP → ADP + proton + 1,2-dianteisopentadecanoyl-sn-glycerol 3-phosphate (12-methyl-tetradecanoyl, anteiso-C15)  (cytosol)
   Genes: g.1455.peg.63

121. isohexadecanoyl-Diacylglycerol kinase
   1,2-Diisohexadecanoyl-sn-glycerol + ATP → ADP + proton + 1,2-diisohexadecanoyl-sn-glycerol 3-phosphate (14-methyl-pentadecanoyl, iso-C16)  (cytosol)
   Genes: g.1455.peg.63

122. isopentadecanoyl-Diacylglycerol kinase
   1,2-Diisopentadecanoyl-sn-glycerol + ATP → ADP + proton + 1,2-diisopentadecanoyl-sn-glycerol 3-phosphate (13-methyl-tetradecanoyl, iso-C15)  (cytosol)
   Genes: g.1455.peg.63

123. isotetradecanoyl-Diacylglycerol kinase
   1,2-Diisotetradecanoyl-sn-glycerol + ATP → ADP + proton + 1,2-diisotetradecanoyl-sn-glycerol 3-phosphate (12-methyl-tridecanoyl, iso-C14)  (cytosol)
   Genes: g.1455.peg.63

124. Lysophospholipase L1 (2-acylglycerophosphoethanolamine, n-C12:0)
   1-Acyl-sn-glycero-3-phosphoethanolamine (n-C12:0) + Water → laurate + sn-Glycero-3-phosphoethanolamine + proton  (cytosol)
   Genes: g.1455.peg.565 or g.1455.peg.790

125. Glycerophosphodiester phosphodiesterase (Glycerophosphoethanolamine), EC 3.1.4.2, 3.1.4.46
   sn-Glycero-3-phosphoethanolamine + Water → Ethanolamine + Glycerol 3-phosphate + proton  (cytosol)
   Genes: (g.1455.peg.144 or g.1455.peg.743) or g.1455.peg.171

126. Lysophospholipase L1 (2-acylglycerophosphoethanolamine, n-C14:0)
   1-Acyl-sn-glycero-3-phosphoethanolamine (n-C14:0) + Water → sn-Glycero-3-phosphoethanolamine + proton + tetradecanoate (n-C14:0)  (cytosol)
   Genes: g.1455.peg.565 or g.1455.peg.790

127. Lysophospholipase L1 (2-acylglycerophosphoethanolamine, n-C14:1)
   1-Acyl-sn-glycero-3-phosphoethanolamine (n-C14:1) + Water → sn-Glycero-3-phosphoethanolamine + proton + tetradecenoate (n-C14:1)  (cytosol)
   Genes: g.1455.peg.565 or g.1455.peg.790

128. Lysophospholipase L1 (2-acylglycerophosphoethanolamine, n-C16:0)
   1-Acyl-sn-glycero-3-phosphoethanolamine (n-C16:0) + Water → sn-Glycero-3-phosphoethanolamine + proton + Hexadecanoate (n-C16:0)  (cytosol)
   Genes: g.1455.peg.790 or g.1455.peg.565

129. Lysophospholipase L1 (2-acylglycerophosphoethanolamine, n-C16:1)
   1-Acyl-sn-glycero-3-phosphoethanolamine (n-C16:1) + Water → sn-Glycero-3-phosphoethanolamine + proton + Hexadecenoate (n-C16:1)  (cytosol)
   Genes: g.1455.peg.565 or g.1455.peg.790

130. Lysophospholipase L1 (2-acylglycerophosphoethanolamine, n-C18:0)
   1-Acyl-sn-glycero-3-phosphoethanolamine (n-C18:0) + Water → sn-Glycero-3-phosphoethanolamine + proton + octadecanoate (n-C18:0)  (cytosol)
   Genes: g.1455.peg.565 or g.1455.peg.790

131. Lysophospholipase L1 (2-acylglycerophosphoethanolamine, n-C18:1)
   1-Acyl-sn-glycero-3-phosphoethanolamine (n-C18:1) + Water → sn-Glycero-3-phosphoethanolamine + proton + octadecenoate (n-C18:1)  (cytosol)
   Genes: g.1455.peg.565 or g.1455.peg.790

132. Lysophospholipase L1 (2-acylglycerophosphoglycerol, n-C12:0)
   1-Acyl-sn-glycero-3-phosphoglycerol (n-C12:0) + Water → laurate + Glycerophosphoglycerol + proton  (cytosol)
   Genes: g.1455.peg.790 or g.1455.peg.565

133. Glycerophosphodiester phosphodiesterase (Glycerophosphoglycerol), EC 3.1.4.46
   Glycerophosphoglycerol + Water → Glycerol 3-phosphate + Glycerol + proton  (cytosol)
   Genes: (g.1455.peg.743 or g.1455.peg.144) or g.1455.peg.171

134. Lysophospholipase L1 (2-acylglycerophosphoglycerol, n-C14:0)
   1-Acyl-sn-glycero-3-phosphoglycerol (n-C14:0) + Water → Glycerophosphoglycerol + proton + tetradecanoate (n-C14:0)  (cytosol)
   Genes: g.1455.peg.790 or g.1455.peg.565

135. Lysophospholipase L1 (2-acylglycerophosphoglycerol, n-C14:1)
   1-Acyl-sn-glycero-3-phosphoglycerol (n-C14:1) + Water → Glycerophosphoglycerol + proton + tetradecenoate (n-C14:1)  (cytosol)
   Genes: g.1455.peg.790 or g.1455.peg.565

136. Lysophospholipase L1 (2-acylglycerophosphoglycerol, n-C16:0)
   1-Acyl-sn-glycero-3-phosphoglycerol (n-C16:0) + Water → Glycerophosphoglycerol + proton + Hexadecanoate (n-C16:0)  (cytosol)
   Genes: g.1455.peg.565 or g.1455.peg.790

137. Lysophospholipase L1 (2-acylglycerophosphoglycerol, n-C16:1)
   1-Acyl-sn-glycero-3-phosphoglycerol (n-C16:1) + Water → Glycerophosphoglycerol + proton + Hexadecenoate (n-C16:1)  (cytosol)
   Genes: g.1455.peg.565 or g.1455.peg.790

138. Lysophospholipase L1 (2-acylglycerophosphoglycerol, n-C18:0)
   1-Acyl-sn-glycero-3-phosphoglycerol (n-C18:0) + Water → Glycerophosphoglycerol + proton + octadecanoate (n-C18:0)  (cytosol)
   Genes: g.1455.peg.790 or g.1455.peg.565

139. Lysophospholipase L1 (2-acylglycerophosphoglycerol, n-C18:1)
   1-Acyl-sn-glycero-3-phosphoglycerol (n-C18:1) + Water → Glycerophosphoglycerol + proton + octadecenoate (n-C18:1)  (cytosol)
   Genes: g.1455.peg.790 or g.1455.peg.565

140. Lysophospholipase L2 (2-acylglycerophosphotidate, n-C12:0), EC 3.1.1.5
   2-dodecanoyl-sn-glycerol 3-phosphate + Water → laurate + Glycerol 3-phosphate + 2 proton  (cytosol)
   Genes: g.1455.peg.790 or g.1455.peg.565

141. Lysophospholipase L2 (2-acylglycerophosphotidate, n-C14:0), EC 3.1.1.5
   2-tetradecanoyl-sn-glycerol 3-phosphate + Water → Glycerol 3-phosphate + 2 proton + tetradecanoate (n-C14:0)  (cytosol)
   Genes: g.1455.peg.565 or g.1455.peg.790

142. Lysophospholipase L2 (2-acylglycerophosphotidate, n-C14:1), EC 3.1.1.5
   2-tetradec-7-enoyl-sn-glycerol 3-phosphate + Water → Glycerol 3-phosphate + 2 proton + tetradecenoate (n-C14:1)  (cytosol)
   Genes: g.1455.peg.790 or g.1455.peg.565

143. Lysophospholipase L2 (2-acylglycerophosphotidate, n-C16:0), EC 3.1.1.5
   2-hexadecanoyl-sn-glycerol 3-phosphate + Water → Glycerol 3-phosphate + 2 proton + Hexadecanoate (n-C16:0)  (cytosol)
   Genes: g.1455.peg.565 or g.1455.peg.790

144. Lysophospholipase L2 (2-acylglycerophosphotidate, n-C16:1)
   2-hexadec-9-enoyl-sn-glycerol 3-phosphate + Water → Glycerol 3-phosphate + 2 proton + Hexadecenoate (n-C16:1)  (cytosol)
   Genes: g.1455.peg.565 or g.1455.peg.790

145. Lysophospholipase L2 (2-acylglycerophosphotidate, n-C18:0), EC 3.1.1.5
   2-octadecanoyl-sn-glycerol 3-phosphate + Water → Glycerol 3-phosphate + 2 proton + octadecanoate (n-C18:0)  (cytosol)
   Genes: g.1455.peg.790 or g.1455.peg.565

146. Lysophospholipase L2 (2-acylglycerophosphotidate, n-C18:1)
   2-octadec-11-enoyl-sn-glycerol 3-phosphate + Water → Glycerol 3-phosphate + 2 proton + octadecenoate (n-C18:1)  (cytosol)
   Genes: g.1455.peg.790 or g.1455.peg.565

147. Lysophospholipase L2 (2-acylglycerophosphoethanolamine, n-C12:0)
   2-Acyl-sn-glycero-3-phosphoethanolamine (n-C12:0) + Water → laurate + sn-Glycero-3-phosphoethanolamine + proton  (cytosol)
   Genes: g.1455.peg.565 or g.1455.peg.790

148. Lysophospholipase L2 (2-acylglycerophosphoethanolamine, n-C14:0)
   2-Acyl-sn-glycero-3-phosphoethanolamine (n-C14:0) + Water → sn-Glycero-3-phosphoethanolamine + proton + tetradecanoate (n-C14:0)  (cytosol)
   Genes: g.1455.peg.565 or g.1455.peg.790

149. Lysophospholipase L2 (2-acylglycerophosphoethanolamine, n-C14:1)
   2-Acyl-sn-glycero-3-phosphoethanolamine (n-C14:1) + Water → sn-Glycero-3-phosphoethanolamine + proton + tetradecenoate (n-C14:1)  (cytosol)
   Genes: g.1455.peg.790 or g.1455.peg.565

150. Lysophospholipase L2 (2-acylglycerophosphoethanolamine, n-C16:0), EC 3.1.1.5
   2-Acyl-sn-glycero-3-phosphoethanolamine (n-C16:0) + Water → sn-Glycero-3-phosphoethanolamine + proton + Hexadecanoate (n-C16:0)  (cytosol)
   Genes: g.1455.peg.790 or g.1455.peg.565

151. Lysophospholipase L2 (2-acylglycerophosphoethanolamine, n-C16:1)
   2-Acyl-sn-glycero-3-phosphoethanolamine (n-C16:1) + Water → sn-Glycero-3-phosphoethanolamine + proton + Hexadecenoate (n-C16:1)  (cytosol)
   Genes: g.1455.peg.790 or g.1455.peg.565

152. Lysophospholipase L2 (2-acylglycerophosphoethanolamine, n-C18:0), EC 3.1.1.5
   2-Acyl-sn-glycero-3-phosphoethanolamine (n-C18:0) + Water → sn-Glycero-3-phosphoethanolamine + proton + octadecanoate (n-C18:0)  (cytosol)
   Genes: g.1455.peg.790 or g.1455.peg.565

153. Lysophospholipase L2 (2-acylglycerophosphoethanolamine, n-C18:1)
   2-Acyl-sn-glycero-3-phosphoethanolamine (n-C18:1) + Water → sn-Glycero-3-phosphoethanolamine + proton + octadecenoate (n-C18:1)  (cytosol)
   Genes: g.1455.peg.565 or g.1455.peg.790

154. Lysophospholipase L2 (2-acylglycerophosphoglycerol, n-C12:0)
   2-Acyl-sn-glycero-3-phosphoglycerol (n-C12:0) + Water → laurate + Glycerophosphoglycerol + proton  (cytosol)
   Genes: g.1455.peg.790 or g.1455.peg.565

155. Lysophospholipase L2 (2-acylglycerophosphoglycerol, n-C14:0)
   2-Acyl-sn-glycero-3-phosphoglycerol (n-C14:0) + Water → Glycerophosphoglycerol + proton + tetradecanoate (n-C14:0)  (cytosol)
   Genes: g.1455.peg.565 or g.1455.peg.790

156. Lysophospholipase L2 (2-acylglycerophosphoglycerol, n-C14:1)
   2-Acyl-sn-glycero-3-phosphoglycerol (n-C14:1) + Water → Glycerophosphoglycerol + proton + tetradecenoate (n-C14:1)  (cytosol)
   Genes: g.1455.peg.790 or g.1455.peg.565

157. Lysophospholipase L2 (2-acylglycerophosphoglycerol, n-C16:0)
   2-Acyl-sn-glycero-3-phosphoglycerol (n-C16:0) + Water → Glycerophosphoglycerol + proton + Hexadecanoate (n-C16:0)  (cytosol)
   Genes: g.1455.peg.790 or g.1455.peg.565

158. Lysophospholipase L2 (2-acylglycerophosphoglycerol, n-C16:1)
   2-Acyl-sn-glycero-3-phosphoglycerol (n-C16:1) + Water → Glycerophosphoglycerol + proton + Hexadecenoate (n-C16:1)  (cytosol)
   Genes: g.1455.peg.790 or g.1455.peg.565

159. Lysophospholipase L2 (2-acylglycerophosphoglycerol, n-C18:0)
   2-Acyl-sn-glycero-3-phosphoglycerol (n-C18:0) + Water → Glycerophosphoglycerol + proton + octadecanoate (n-C18:0)  (cytosol)
   Genes: g.1455.peg.565 or g.1455.peg.790

160. Lysophospholipase L2 (2-acylglycerophosphoglycerol, n-C18:1)
   2-Acyl-sn-glycero-3-phosphoglycerol (n-C18:1) + Water → Glycerophosphoglycerol + proton + octadecenoate (n-C18:1)  (cytosol)
   Genes: g.1455.peg.790 or g.1455.peg.565

161. Phosphoethanolamine Cytidyltransferase, EC 2.7.7.14
   CTP + O-phosphonatoethanaminium(1-) + proton → CDP-ethanolamine(1-) + Diphosphate  (cytosol)
   Genes: g.1455.peg.953

Subsystem: Glycerophospholipid metabolism